One subsystem of blankName (saracardoso/Metabolic_Models), a genome-scale metabolic model of Homo sapiens: 32 reactions and 31 genes.

reaction | equation | compartment | EC | gene rule | PMID
MAR03986 | 2 chitin-component + H2O → chitobiose | extracellular | - | CHIT1 or CHIA | 17267599 Closed in the default model.
MAR03988 | chitobiose + H2O → 2 N-acetylglucosamine | lysosome | 3.2.1.52 | HEXB or HEXD or HEXA | 10481922, 2423070, 6219664, 758959
MAR04124 | H+ + UDP-glucuronate → CO2 + UDP-xylose | endoplasmic reticulum | 4.1.1.35 | UXS1 | 11877387
MAR04494 | ATP + glucosamine → ADP + glucosamine-6-phosphate + H+ | cytosol | 2.7.1.1 | GCK or HKDC1 or HK1 or HK2 or HK3 | 16906315, 7061426, 7150652, 8717435 Closed in the default model.
MAR04299 | glucosamine-6-phosphate + H2O → fructose-6-phosphate + H+ + NH3 | cytosol | 3.5.99.6 | GNPDA1 or GNPDA2 | 10481053, 12965206, 14484386, 7577655
MAR04300 | fructose-6-phosphate + glutamine → glucosamine-6-phosphate + glutamate | cytosol | 2.6.1.16 | GFPT2 or GFPT1 | 10806197, 1247594
MAR04628 | acetyl-CoA + glucosamine-6-phosphate → CoA + H+ + N-acetylglucosamine-6-phosphate | cytosol | 2.3.1.4 | GNPNAT1 | 10777580, 13428743, 2390284
MAR04629 | H2O + N-acetylglucosamine-6-phosphate → acetate + glucosamine-6-phosphate | cytosol | 3.5.1.25 | AMDHD2 or CEMP1 | -
MAR04631 | N-acetylglucosamine-6-phosphate → N-acetylglucosamine-1-phosphate | cytosol | 5.4.2.3 | PGM3 | 11004509, 1149741
MAR04158 | H+ + N-acetylglucosamine-1-phosphate + UTP → PPi + UDP-N-acetylglucosamine | cytosol | 2.7.7.23 | UAP1 or UAP1L1 | 6303311
MAR04159 | UDP-N-acetyl-D-galactosamine ⇌ UDP-N-acetylglucosamine | cytosol | 5.1.3.7 | GALE | 11841944, 2820646, 656081
MAR04526 | H2O + UDP-N-acetylglucosamine → H+ + N-acetyl-D-mannosamine + UDP | cytosol | 5.1.3.14 | GNE | 10431835, 15748884, 3740419, 4337336, 5063602, 5417402, 9305887, 9305888 Closed in the default model.
MAR04527 | N-acetyl-D-mannosamine ⇌ N-acetylglucosamine | cytosol | 5.1.3.8 | RENBP | 10502668, 11098137, 3977862, 3995085, 6303311, 9990133
MAR04524 | ATP + N-acetylglucosamine → ADP + H+ + N-acetylglucosamine-6-phosphate | cytosol | 2.7.1.59 | NAGK | 10824116, 9523722
MAR04528 | ATP + N-acetyl-D-mannosamine → ADP + H+ + N-acetylmannosamine-6-phosphate | cytosol | 2.7.1.60 | GNE | 10431835, 6303311
MAR04529 | H2O + N-acetylmannosamine-6-phosphate + PEP → N-acetylneuraminate-9-phosphate + Pi | cytosol | 2.5.1.56, 2.5.1.57 | NANS | 10749855, 11886839, 3977862, 6093772
MAR04530 | H2O + N-acetylneuraminate-9-phosphate → N-acetylneuraminate + Pi | cytosol | 3.1.3.29 | NANP | 16237198, 6093772, 6651781
MAR04531 | H+ + N-acetylneuraminate + NADH + O2 → H2O + NAD+ + neungc | cytosol | 1.14.18.2 | - | 11522391, 12192086
MAR04532 | CMP-neuNGc + PPi ⇌ CTP + neungc | cytosol | 2.7.7.43 | CMAS | 1577759, 422125, 4288894, 4803836, 9689047
MAR08377 | CTP + N-acetylneuraminate → CMP-N-acetylneuraminate + PPi | cytosol | 2.7.7.43 | CMAS | -
MAR08373 | N-acetyl-D-mannosamine + pyruvate ⇌ N-acetylneuraminate | cytosol | - | NPL | -
MAR04525 | H2O + UDP-N-acetylglucosamine → H+ + N-acetyl-D-mannosamine + UDP | endoplasmic reticulum | 5.1.3.14 | GNE | 10431835, 15748884, 3740419, 4337336, 5063602, 5417402, 9305887, 9305888 Closed in the default model.
MAR04533 | CMP-neuNGc + H2O + NAD+ → CMP-N-acetylneuraminate + H+ + NADH + O2 | cytosol | 1.14.18.2 | - | 11211935, 2249689, 8112313 Closed in the default model.
MAR04534 | CMP-neuNGc + H2O + NADP+ → CMP-N-acetylneuraminate + H+ + NADPH + O2 | cytosol | 1.14.18.2 | - | 10052592, 1964451, 2249689
MAR04536 | CMP-N-acetylneuraminate + PPi ⇌ CTP + N-acetylneuraminate | nucleus | 2.7.7.43 | CMAS | 6084482, 9689047
MAR08366 | ATP + N-acetylgalactosamine → ADP + H+ + N-acetylgalactosamine-1-phosphate | cytosol | - | - | - Closed in the default model.
MAR08368 | H+ + N-acetylgalactosamine-1-phosphate + UTP → PPi + UDP-N-acetyl-D-galactosamine | cytosol | - | - | -
MAR08367 | ITP + N-acetylgalactosamine → H+ + IDP + N-acetylgalactosamine-1-phosphate | cytosol | - | - | -
MAR08371 | H2O + mannose-6-phosphate + PEP → 3-deoxy-D-glycero-D-galacto-2-nonulosonic acid-9-phosphate + Pi | cytosol | - | NANS | -
MAR08372 | 3-deoxy-D-glycero-D-galacto-2-nonulosonic acid-9-phosphate + H2O → 3-deoxy-D-glycero-D-galacto-2-nonulosonic acid + Pi | cytosol | - | - | -
MAR08375 | chitin-component + H2O → N-acetylglucosamine | cytosol | 3.2.1.14 | MANSC1 or CHI3L1 or CHIT1 or CHIA | - Closed in the default model.
MAR08376 | chitin-component + H2O → N-acetylglucosamine | extracellular | 3.2.1.14 | CHIA | - Closed in the default model.

Subsystem: Amino sugar and nucleotide sugar metabolism